One subsystem of 1408268.58 (emmamglass/PATHGENN), a genome-scale metabolic model of Corynebacterium ulcerans FRC58: 7 reactions and 5 genes.
The model file names no subsystems; reactions are grouped by the subsystem or pathway that their identifiers have in BiGG, VMH, KEGG or MetaCyc, so a group may be only a fragment of its pathway.
Gene identifiers with a prefix, such as psee:FRP1_26290, appear to be sequence matches in KEGG and can belong to other species.

- O2 + (+)-Limonene + NADPH + H+ → Limonene oxide + H2O + NADP in the cytosol. limonene,NADPH:oxygen oxidoreductase (EC 1.14.13.107), encoded by psee:FRP1_26290 or sphb:EP837_02941.
- NADH + Limonene + O2 + H+ → (4S)-Limonene-1,2-epoxide + NAD + H2O in the cytosol. (S)-limonene,NADH:oxygen oxidoreductase (EC 1.14.13.107), encoded by psee:FRP1_26290 or sphb:EP837_02941.
- NADH + O2 + H+ + (+)-Limonene → H2O + NAD + Limonene oxide in the cytosol. Limonene 1,2-Monooxygenase (EC 1.14.13.107), encoded by psee:FRP1_26290 or sphb:EP837_02941.
- NADPH + O2 + H+ + Limonene → H2O + NADP + (4S)-Limonene-1,2-epoxide in the cytosol. (S)-limonene,NADPH:oxygen oxidoreductase (EC 1.14.13.107), encoded by psee:FRP1_26290 or sphb:EP837_02941.
- cis-2-Methyl-5-isopropylhexa-2,5-dienoyl-CoA + H2O ⇌ 3-Hydroxy-2,6-dimethyl-5-methylene-heptanoyl-CoA in the cytosol. cis-2-Methyl-5-isopropylhexa-2,5-dienoyl-CoA hydro-lyase (EC 4.2.1.17), encoded by cuq:Cul210931_0734 or cun:Cul210932_0688.
- trans-2-Methyl-5-isopropylhexa-2,5-dienoyl-CoA + H2O ⇌ 3-Hydroxy-2,6-dimethyl-5-methylene-heptanoyl-CoA in the cytosol. trans-2-Methyl-5-isopropylhexa-2,5-dienoyl-CoA hydro-lyase (EC 4.2.1.17), encoded by cuq:Cul210931_0734 or cun:Cul210932_0688.
- (4S,7R)-4-Isopropenyl-7-methyl-2-oxo-oxepanone + H2O → (3S)-6-Hydroxy-3-isopropenyl-heptanoate + H+ in the cytosol. 4-isopropenyl-7-methyloxepan-2-one lactonohydrolase (EC 3.1.1.83), encoded by lmoi:VV02_08280.

Subsystem: Limonene and pinene degradation